nim1_transposed_filled_constrained (YahyaFarooqi/AntiGEM): Cell Envelope Biosynthesis
Organism: Bacillus subtilis subsp. subtilis str. 168
17 reactions and 18 genes.
The model file names no subsystems; reactions are grouped by the subsystem or pathway that their identifiers have in BiGG, VMH, KEGG or MetaCyc, so a group may be only a fragment of its pathway.

reaction | equation | compartment | EC | gene rule | PMID
D-alanine-D-alanine ligase (reversible) | 2 D-Alanine + ATP => ADP + D-Alanyl-D-alanine + H+ + Phosphate | cytosol | 6.3.2.4 | ddlA [BSU04560] | -
UDP-N-acetylmuramoyl-L-alanyl-D-glutamyl-meso-2,6-diaminopimeloyl-D-alanyl-D-alanine synthetase | D-Alanyl-D-alanine + ATP + UDP-N-acetylmuramoyl-L-alanyl-D-gamma-glutamyl-meso-2,6-diaminopimelate => ADP + H+ + Phosphate + UDP-N-acetylmuramoyl-L-alanyl-D-glutamyl-meso-2,6-diaminopimeloyl-D-alanyl-D-alanine | cytosol | 6.3.2.10 | murF [BSU04570] | -
Phospho-N-acetylmuramoyl-pentapeptide-transferase (meso-2,6-diaminopimelate) | Undecaprenyl phosphate + UDP-N-acetylmuramoyl-L-alanyl-D-glutamyl-meso-2,6-diaminopimeloyl-D-alanyl-D-alanine => Undecaprenyl-diphospho-N-acetylmuramoyl-L-alanyl-D-glutamyl-meso-2,6-diaminopimeloyl-D-alanyl-D-alanine + UMP | cytosol | 2.7.8.13 | mraY [BSU15190] | -
UDP-N-acetylglucosamine-N-acetylmuramyl-(pentapeptide)pyrophosphoryl-undecaprenol N-acetylglucosamine transferase | UDP-N-acetyl-D-glucosamine + Undecaprenyl-diphospho-N-acetylmuramoyl-L-alanyl-D-glutamyl-meso-2,6-diaminopimeloyl-D-alanyl-D-alanine => H+ + Undecaprenyl-diphospho-N-acetylmuramoyl-(N-acetylglucosamine)-L-ala-D-glu-meso-2,6-diaminopimeloyl-D-ala-D-ala + UDP | cytosol | 2.4.1.227 | murG [BSU15220] | -
UTP-glucose-1-phosphate uridylyltransferase (irreversible) | D-Glucose 1-phosphate + H+ + UTP => Diphosphate + UDPglucose | cytosol | 2.7.7.9, 2.7.7.64 | gtaB [BSU35670] | -
Glutamine-fructose-6-phosphate transaminase | D-Fructose 6-phosphate + L-Glutamine => D-Glucosamine 6-phosphate + L-Glutamate | cytosol | 2.6.1.16 | glmS [BSU01780] | -
Phosphoglucosamine mutase | D-Glucosamine 6-phosphate => D-Glucosamine 1-phosphate | cytosol | 5.4.2.10 | glmM [BSU01770] | -
Glucosamine-1-phosphate N-acetyltransferase | Acetyl-CoA + D-Glucosamine 1-phosphate => N-Acetyl-D-glucosamine 1-phosphate + CoA + H+ | cytosol | 2.3.1.4, 2.3.1.157 | glmU [BSU00500] | -
UDP-N-acetylglucosamine diphosphorylase | N-Acetyl-D-glucosamine 1-phosphate + H+ + UTP => Diphosphate + UDP-N-acetyl-D-glucosamine | cytosol | 2.7.7.23 | glmU [BSU00500] | -
UDP-N-acetylglucosamine 2-epimerase | UDP-N-acetyl-D-glucosamine => UDP-N-acetyl-D-mannosamine | cytosol | 5.1.3.14 | mnaA [BSU35660] | -
UDP-N-acetylglucosamine 1-carboxyvinyltransferase | Phosphoenolpyruvate + UDP-N-acetyl-D-glucosamine => Phosphate + UDP-N-acetyl-3-O-(1-carboxyvinyl)-D-glucosamine | cytosol | 2.5.1.7 | murAA [BSU36760] or murAB [BSU37100] | -
UDP-N-acetylenolpyruvoylglucosamine reductase | H+ + NADPH + UDP-N-acetyl-3-O-(1-carboxyvinyl)-D-glucosamine => NADP+ + UDP-N-acetylmuramate | cytosol | 1.3.1.98 | murB [BSU15230] | -
UDP-N-acetylmuramoyl-L-alanine synthetase | L-Alanine + ATP + UDP-N-acetylmuramate => ADP + H+ + Phosphate + UDP-N-acetylmuramoyl-L-alanine | cytosol | 6.3.2.8 | murC [BSU29790] | -
UDP-N-acetylmuramoyl-L-alanyl-D-glutamate synthetase | ATP + D-Glutamate + UDP-N-acetylmuramoyl-L-alanine => ADP + H+ + Phosphate + UDP-N-acetylmuramoyl-L-alanyl-D-glutamate | cytosol | 6.3.2.9 | murD [BSU15200] | -
UDP-N-acetylmuramoyl-L-alanyl-D-glutamyl-meso-2,6-diaminopimelate synthetase | Meso-2,6-Diaminoheptanedioate + ATP + UDP-N-acetylmuramoyl-L-alanyl-D-glutamate => ADP + H+ + Phosphate + UDP-N-acetylmuramoyl-L-alanyl-D-gamma-glutamyl-meso-2,6-diaminopimelate | cytosol | 6.3.2.13 | murE [BSU15180] | -
Glutamate racemase | L-Glutamate => D-Glutamate | cytosol | 5.1.1.3 | murI [BSU26810] or rcmE [BSU28390] | -
Undecaprenyl-diphosphatase | H2O + Undecaprenyl diphosphate => H+ + Phosphate + Undecaprenyl phosphate | cytosol | - | uppP [BSU31150] | -